Path2Models BMID000000140367: Vitamin B6 metabolism
Organism: Cellulomonas fimi (strain ATCC 484 / DSM 20113 / JCM 1341 / NBRC 15513 / NCIMB 8980 / NCTC 7547)
14 reactions and 12 genes.
The model assigns no subsystems; reactions are grouped by the KEGG pathway of their KEGG reaction, so a group may be only a fragment of its pathway. Arrows are two-way because the pipeline did not curate directions.

1. Pyridoxamine-5'-phosphate:oxygen oxidoreductase (deaminating) (MNXR4532_i), EC 1.4.3.5
   H2O + pyridoxamine 5'-phosphate(1-) + dioxygen <=> NH4(+) + pyridoxal 5'-phosphate + hydrogen peroxide  (intracellular)
   Genes: MetaCyc_GJFK_64_MONOMER or MetaCyc_GJFK_351_MONOMER or MetaCyc_GJFK_2740_MONOMER

2. Pyridoxal 5-phosphate synthase (MNXR60414_i), EC 4.3.3.6
   H(+) + pyridoxal 5'-phosphate + 3 H2O + L-glutamate + phosphate <=> D-ribulose 5-phosphate(2-) + L-glutamine zwitterion + D-glyceraldehyde 3-phosphate  (intracellular)
   Genes: Celf_2033 or Celf_2036

3. ATP:pyridoxal 5'-phosphotransferase (MNXR4538_i), EC 2.7.1.35
   H(+) + pyridoxal 5'-phosphate + ADP <=> ATP + pyridoxal  (intracellular)

4. Pyridoxal:NAD+ 4-oxidoreductase (MNXR6819_i), EC 1.1.1.107
   H(+) + NADH(2-) + 4-pyridoxolactone <=> pyridoxal + NAD(+)  (intracellular)
   Genes: MetaCyc_GJFK_1734_MONOMER or MetaCyc_GJFK_196_MONOMER

5. NAD-dependent threonine 4-phosphate dehydrogenase (MNXR56517_i), EC 1.1.1.262
   2 H(+) + NADH(2-) + (2S)-2-amino-3-oxo-4-(phosphonatooxy)butanoate <=> 4-(phosphonooxy)-L-threonine + NAD(+)  (intracellular)

6. 4-phospho-D-erythronate:NAD+ 2-oxidoreductase (MNXR4160_i), EC 1.1.1.290
   H(+) + NADH(2-) + (R)-3-hydroxy-2-oxo-4-(phosphonatoooxy)butanoate <=> 4-O-phosphonato-D-erythronate(3-) + NAD(+)  (intracellular)
   Genes: MetaCyc_GJFK_1610_MONOMER

7. D-erythrose 4-phosphate:NAD+ oxidoreductase (MNXR1822_i), EC 1.2.1.72
   H2O + D-erythrose 4-phosphate(2-) + NAD(+) <=> 2 H(+) + NADH(2-) + 4-O-phosphonato-D-erythronate(3-)  (intracellular)
   Genes: MetaCyc_GJFK_1886_MONOMER

8. O-Phospho-4-hydroxy-L-threonine phospho-lyase (adding water) (MNXR239_i), EC 4.2.3.1
   H2O + 4-(phosphonooxy)-L-threonine <=> 4-hydroxy-L-threonine + phosphate  (intracellular)
   Genes: Celf_2817

9. O-Phospho-4-hydroxy-L-threonine:2-oxoglutarate aminotransferase (MNXR32039_i), EC 2.6.1.52
   2-oxoglutarate + 4-(phosphonooxy)-L-threonine <=> (R)-3-hydroxy-2-oxo-4-(phosphonatoooxy)butanoate + L-glutamate  (intracellular)
   Genes: Celf_0736 or MetaCyc_GJFK_741_MONOMER

10. Pyridoxine 5-phosphate:oxygen oxidoreductase (MNXR4138_i), EC 1.4.3.5
   dioxygen + pyridoxine 5'-phosphate(2-) <=> pyridoxal 5'-phosphate + hydrogen peroxide  (intracellular)

11. ATP:pyridoxal 5'-phosphotransferase (MNXR4534_i), EC 2.7.1.35
   H(+) + pyridoxamine 5'-phosphate(1-) + ADP <=> ATP + pyridoxaminium(1+)  (intracellular)

12. ATP:pyridoxine 5'-phosphotransferase (MNXR4539_i), EC 2.7.1.-, 2.7.1.35
   H(+) + pyridoxine 5'-phosphate(2-) + ADP <=> ATP + pyridoxine  (intracellular)

13. R07406 (MNXR60406_i), EC 1.1.1.262
   2 H(+) + (2S)-2-amino-3-oxo-4-(phosphonatooxy)butanoate <=> 3-ammonio-2-oxopropyl phosphate(1-) + CO(2)  (intracellular)

14. pyridoxine 5'-phosphate synthase (MNXR8716_i), EC 2.6.99.2
   H(+) + 2 H2O + pyridoxine 5'-phosphate(2-) + phosphate <=> 3-ammonio-2-oxopropyl phosphate(1-) + 1-deoxy-D-xylulose 5-phosphate(2-)  (intracellular)